BP (cumbof/muODE): wax esters biosynthesis II
Organism: an organism or community that the file does not name
33 reactions and 4 genes.

1. Butanoate:CoA ligase (AMP-forming), EC 6.2.1.2, 6.2.1.3
   ATP + CoA + Butyrate → H+ + AMP + PPi + Butyryl-CoA  (cytosol)
   Genes: ABXX02000003_1_138 or ABXX02000003_1_200 or ABXX02000003_1_322 or ABXX02000005_1_97

2. Palmitate:CoA ligase (AMP-forming), EC 6.2.1.2, 6.2.1.3
   ATP + CoA + Palmitate → H+ + AMP + PPi + Palmitoyl-CoA  (cytosol)
   Genes: ABXX02000003_1_138 or ABXX02000003_1_200 or ABXX02000003_1_322 or ABXX02000005_1_97

3. FACOAL140(ISO), EC 6.2.1.2, 6.2.1.3
   ATP + CoA + fa1 → AMP + PPi + fa1coa  (cytosol)
   Genes: ABXX02000003_1_138 or ABXX02000003_1_200 or ABXX02000003_1_322 or ABXX02000005_1_97

4. FACOAL150(anteiso), EC 6.2.1.2, 6.2.1.3
   ATP + CoA + fa4 → AMP + PPi + fa4coa  (cytosol)
   Genes: ABXX02000003_1_138 or ABXX02000003_1_200 or ABXX02000003_1_322 or ABXX02000005_1_97

5. FACOAL150(ISO), EC 6.2.1.2, 6.2.1.3
   ATP + CoA + fa3 → AMP + PPi + fa3coa  (cytosol)
   Genes: ABXX02000003_1_138 or ABXX02000003_1_200 or ABXX02000003_1_322 or ABXX02000005_1_97

6. FACOAL160(ISO), EC 6.2.1.2, 6.2.1.3
   ATP + CoA + fa6 → AMP + PPi + fa6coa  (cytosol)
   Genes: ABXX02000003_1_138 or ABXX02000003_1_200 or ABXX02000003_1_322 or ABXX02000005_1_97

7. FACOAL170(anteiso), EC 6.2.1.2, 6.2.1.3
   ATP + CoA + fa12 → AMP + PPi + fa12coa  (cytosol)
   Genes: ABXX02000003_1_138 or ABXX02000003_1_200 or ABXX02000003_1_322 or ABXX02000005_1_97

8. FACOAL170(ISO), EC 6.2.1.2, 6.2.1.3
   ATP + CoA + fa11 → AMP + PPi + fa11coa  (cytosol)
   Genes: ABXX02000003_1_138 or ABXX02000003_1_200 or ABXX02000003_1_322 or ABXX02000005_1_97

9. acyl-coenzyme A ligase, EC 6.2.1.2, 6.2.1.3
   ATP + CoA + Myristic acid → H+ + AMP + PPi + Myristoyl-CoA  (cytosol)
   Genes: ABXX02000003_1_138 or ABXX02000003_1_200 or ABXX02000003_1_322 or ABXX02000005_1_97

10. fatty-acid-CoA ligase (decanoate transport via vectoral Co-A coupling), EC 6.2.1.2, 6.2.1.3
   ATP [cytosol] + CoA [cytosol] + H+ [extracellular space] + Decanoate [extracellular space] → 2 H+ [cytosol] + AMP [cytosol] + PPi [cytosol] + Decanoyl-CoA [cytosol]
   Genes: ABXX02000003_1_138 or ABXX02000003_1_200 or ABXX02000003_1_322 or ABXX02000005_1_97

11. fatty-acid-CoA ligase (dodecanoate transport via vectoral Co-A coupling), EC 6.2.1.2, 6.2.1.3
   ATP [cytosol] + CoA [cytosol] + H+ [extracellular space] + ddca [extracellular space] → 2 H+ [cytosol] + AMP [cytosol] + PPi [cytosol] + Lauroyl-CoA [cytosol]
   Genes: ABXX02000003_1_138 or ABXX02000003_1_200 or ABXX02000003_1_322 or ABXX02000005_1_97

12. fatty-acid-CoA ligase (tetradecanoate transport via vectoral Co-A coupling), EC 6.2.1.2, 6.2.1.3
   ATP [cytosol] + CoA [cytosol] + H+ [extracellular space] + Myristic acid [extracellular space] → 2 H+ [cytosol] + AMP [cytosol] + PPi [cytosol] + Myristoyl-CoA [cytosol]
   Genes: ABXX02000003_1_138 or ABXX02000003_1_200 or ABXX02000003_1_322 or ABXX02000005_1_97

13. fatty-acid-CoA ligase (tetradecenoate transport via vectoral Co-A coupling), EC 6.2.1.2, 6.2.1.3
   ATP [cytosol] + CoA [cytosol] + H+ [extracellular space] + tetradecenoate [extracellular space] → H+ [cytosol] + AMP [cytosol] + PPi [cytosol] + Tetradecenoyl-CoA [cytosol]
   Genes: ABXX02000003_1_138 or ABXX02000003_1_200 or ABXX02000003_1_322 or ABXX02000005_1_97

14. fatty-acid-CoA ligase (hexadecanoate transport via vectoral Co-A coupling), EC 6.2.1.2, 6.2.1.3
   ATP [cytosol] + CoA [cytosol] + H+ [extracellular space] + Palmitate [extracellular space] → 2 H+ [cytosol] + AMP [cytosol] + PPi [cytosol] + Palmitoyl-CoA [cytosol]
   Genes: ABXX02000003_1_138 or ABXX02000003_1_200 or ABXX02000003_1_322 or ABXX02000005_1_97

15. fatty-acid-CoA ligase (hexadecenoate transport via vectoral Co-A coupling), EC 6.2.1.2, 6.2.1.3
   ATP [cytosol] + CoA [cytosol] + H+ [extracellular space] + hexadecenoate [extracellular space] → H+ [cytosol] + AMP [cytosol] + PPi [cytosol] + Hexadecenoyl-CoA [cytosol]
   Genes: ABXX02000003_1_138 or ABXX02000003_1_200 or ABXX02000003_1_322 or ABXX02000005_1_97

16. fatty-acid-CoA ligase (octadecanoate transport via vectoral Co-A coupling), EC 6.2.1.2, 6.2.1.3
   ATP [cytosol] + CoA [cytosol] + H+ [extracellular space] + ocdca [extracellular space] → 2 H+ [cytosol] + AMP [cytosol] + PPi [cytosol] + strcoa [cytosol]
   Genes: ABXX02000003_1_138 or ABXX02000003_1_200 or ABXX02000003_1_322 or ABXX02000005_1_97

17. fatty-acid-CoA ligase (octadecenoate transport via vectoral Co-A coupling), EC 6.2.1.2, 6.2.1.3
   ATP [cytosol] + CoA [cytosol] + H+ [extracellular space] + octadecenoate [extracellular space] → H+ [cytosol] + AMP [cytosol] + PPi [cytosol] + Octadecenoyl-CoA [cytosol]
   Genes: ABXX02000003_1_138 or ABXX02000003_1_200 or ABXX02000003_1_322 or ABXX02000005_1_97

18. fatty-acid-CoA ligase (hexanoate transport via vectoral Co-A coupling), EC 6.2.1.2, 6.2.1.3
   ATP [cytosol] + CoA [cytosol] + H+ [extracellular space] + Hexanoate [extracellular space] → 2 H+ [cytosol] + AMP [cytosol] + PPi [cytosol] + Hexanoyl-CoA [cytosol]
   Genes: ABXX02000003_1_138 or ABXX02000003_1_200 or ABXX02000003_1_322 or ABXX02000005_1_97

19. fatty-acid-CoA ligase (octanoate transport via vectoral Co-A coupling), EC 6.2.1.2, 6.2.1.3
   ATP [cytosol] + CoA [cytosol] + H+ [extracellular space] + octanoate [extracellular space] → 2 H+ [cytosol] + AMP [cytosol] + PPi [cytosol] + Octanoyl-CoA [cytosol]
   Genes: ABXX02000003_1_138 or ABXX02000003_1_200 or ABXX02000003_1_322 or ABXX02000005_1_97

20. octanoyl-CoA ligase, EC 6.2.1.2, 6.2.1.3
   ATP + CoA + octanoate → H+ + AMP + PPi + Octanoyl-CoA  (cytosol)
   Genes: ABXX02000003_1_138 or ABXX02000003_1_200 or ABXX02000003_1_322 or ABXX02000005_1_97

21. fatty-acid--CoA ligase (octadecynoate), EC 6.2.1.2, 6.2.1.3
   ATP + CoA + octadecynoate → AMP + PPi + Octadecynoyl-CoA  (cytosol)
   Genes: ABXX02000003_1_138 or ABXX02000003_1_200 or ABXX02000003_1_322 or ABXX02000005_1_97

22. acyl-coenzyme A ligase, EC 6.2.1.2, 6.2.1.3
   ATP + CoA + ocdca → H+ + AMP + PPi + strcoa  (cytosol)
   Genes: ABXX02000003_1_138 or ABXX02000003_1_200 or ABXX02000003_1_322 or ABXX02000005_1_97

23. acyl-coenzyme A ligase, EC 6.2.1.2, 6.2.1.3
   ATP + CoA + ddca → H+ + AMP + PPi + Lauroyl-CoA  (cytosol)
   Genes: ABXX02000003_1_138 or ABXX02000003_1_200 or ABXX02000003_1_322 or ABXX02000005_1_97

24. fatty-acid--CoA ligase (decanoate), peroxisomal, EC 6.2.1.2, 6.2.1.3
   ATP + CoA + Decanoate → H+ + AMP + PPi + Decanoyl-CoA  (cytosol)
   Genes: ABXX02000003_1_138 or ABXX02000003_1_200 or ABXX02000003_1_322 or ABXX02000005_1_97

25. fatty-acid--CoA ligase (Iso-C16:1), EC 6.2.1.2, 6.2.1.3
   ATP + CoA + Fatty acid (Iso-C16:1) ⇌ H+ + AMP + PPi + Iso-C16:1 CoA  (cytosol)
   Genes: ABXX02000003_1_138 or ABXX02000003_1_200 or ABXX02000003_1_322 or ABXX02000005_1_97

26. fatty-acid--CoA ligase (anteiso-C17:1), EC 6.2.1.2, 6.2.1.3
   ATP + CoA + Fatty acid (Anteiso-C17:1) ⇌ H+ + AMP + PPi + Anteiso-C17:1 CoA  (cytosol)
   Genes: ABXX02000003_1_138 or ABXX02000003_1_200 or ABXX02000003_1_322 or ABXX02000005_1_97

27. fatty-acid--CoA ligase (Iso-C17:1), EC 6.2.1.2, 6.2.1.3
   ATP + CoA + Fatty acid (Iso-C17:1) ⇌ H+ + AMP + PPi + Iso-C17:1 CoA  (cytosol)
   Genes: ABXX02000003_1_138 or ABXX02000003_1_200 or ABXX02000003_1_322 or ABXX02000005_1_97

28. fatty-acid--CoA ligase (Iso-C14:0), EC 6.2.1.2, 6.2.1.3
   ATP + CoA + fa1 → AMP + PPi + Iso-C14:0 CoA  (cytosol)
   Genes: ABXX02000003_1_138 or ABXX02000003_1_200 or ABXX02000003_1_322 or ABXX02000005_1_97

29. fatty-acid--CoA ligase (anteiso-C15:0), EC 6.2.1.2, 6.2.1.3
   ATP + CoA + fa4 → AMP + PPi + Anteiso-C15:0 CoA  (cytosol)
   Genes: ABXX02000003_1_138 or ABXX02000003_1_200 or ABXX02000003_1_322 or ABXX02000005_1_97

30. fatty-acid--CoA ligase (Iso-C15:0), EC 6.2.1.2, 6.2.1.3
   ATP + CoA + fa3 → AMP + PPi + Iso-C15:0 CoA  (cytosol)
   Genes: ABXX02000003_1_138 or ABXX02000003_1_200 or ABXX02000003_1_322 or ABXX02000005_1_97

31. fatty-acid--CoA ligase (Iso-C16:0), EC 6.2.1.2, 6.2.1.3
   ATP + CoA + fa6 → AMP + PPi + Iso-C16:0 CoA  (cytosol)
   Genes: ABXX02000003_1_138 or ABXX02000003_1_200 or ABXX02000003_1_322 or ABXX02000005_1_97

32. fatty-acid--CoA ligase (Iso-C17:0), EC 6.2.1.2, 6.2.1.3
   ATP + CoA + fa11 → AMP + PPi + Iso-C17:0 CoA  (cytosol)
   Genes: ABXX02000003_1_138 or ABXX02000003_1_200 or ABXX02000003_1_322 or ABXX02000005_1_97

33. acyl coa transferase (c18:1(c9)), EC 6.2.1.2, 6.2.1.3
   ATP + CoA + Oleate → H+ + AMP + PPi + cis-octadec-9-enoyl-coa  (cytosol)
   Genes: ABXX02000003_1_138 or ABXX02000003_1_200 or ABXX02000003_1_322 or ABXX02000005_1_97